One subsystem of model_iRV930 (hongzhonglu/AlphaGEM), a genome-scale metabolic model of an organism or community that the file does not name: 9 reactions and 8 genes.

- Sucrose + H2O -> D-Glucose + D-Fructose in the CYTOPLASM. Sucrose+H2O=>D-Fructose+D-Glucose (EC 3.2.1.10, 3.2.1.26, 3.2.1.48), no gene assigned.
- UTP + D-Tagatose 6-phosphate <-> UDP + D-Tagatose 1,6-bisphosphate in the CYTOPLASM. UTP+D-Tagatose6-phosphate<=>UDP+D-Tagatose1,6-bisphosphate (EC 2.7.1.11), encoded by PFK2 [CAALFM_C701800CA] or PFK1 [CAALFM_C504810WA].
- ATP + D-Tagatose 6-phosphate <-> ADP + D-Tagatose 1,6-bisphosphate in the CYTOPLASM. D-Tagatose6-phosphate+ATP<=>D-Tagatose1,6-bisphosphate+ADP (EC 2.7.1.11, 2.7.1.144, 2.7.1.56), encoded by PFK2 [CAALFM_C701800CA] or PFK1 [CAALFM_C504810WA].
- D-Tagatose 6-phosphate + ITP <-> IDP + D-Tagatose 1,6-bisphosphate in the CYTOPLASM. ITP+D-Tagatose6-phosphate<=>IDP+D-Tagatose1,6-bisphosphate (EC 2.7.1.11), encoded by PFK1 [CAALFM_C504810WA] or PFK2 [CAALFM_C701800CA].
- D-Tagatose 6-phosphate + CTP <-> CDP + D-Tagatose 1,6-bisphosphate in the CYTOPLASM. CTP+D-Tagatose6-phosphate<=>CDP+D-Tagatose1,6-bisphosphate (EC 2.7.1.11), encoded by PFK1 [CAALFM_C504810WA] or PFK2 [CAALFM_C701800CA].
- D-Glucose 1-phosphate <-> alpha-D-Glucose 6-phosphate in the CYTOPLASM. D-Glucose1-phosphate<=>alpha-D-Glucose6-phosphate (EC 5.4.2.2, 5.4.2.5), encoded by PGM2 [CAALFM_CR02820WA].
- UTP + D-Glucose 1-phosphate <-> UDP-glucose + Diphosphate in the CYTOPLASM. UTP+D-Glucose1-phosphate<=>Diphosphate+UDP-glucose (EC 2.7.7.9), encoded by UGP1 [CAALFM_CR04660CA].
- UDP-glucose <-> UDP-alpha-D-galactose in the CYTOPLASM. UDP-glucose<=>UDP-alpha-D-galactose (EC 5.1.3.2), encoded by GAL10 [CAALFM_C102150WA].
- alpha-D-Glucose + ATP -> ADP + alpha-D-Glucose 6-phosphate in the CYTOPLASM. ATP+alpha-D-Glucose=>ADP+alpha-D-Glucose6-phosphate (EC 2.7.1.1, 2.7.1.2), encoded by GLK4 [CAALFM_CR07490CA] or GLK1 [CAALFM_CR07150WA] or HXK2 [CAALFM_CR04510WA].

Subsystem: Galactose metabolism